One subsystem of AGORA 1.03 Stenotrophomonas maltophilia D457, a genome-scale metabolic model of Stenotrophomonas maltophilia D457: 16 reactions and 19 genes.

reaction | equation | compartment | EC | gene rule | PMID
NAD Kinase | ATP + NAD+ → ADP + H+ + NADP+ | cytosol | 2.7.1.23 | g.25005.CDS.2641 | -
NAD kinase (dTTP) | dTTP + NAD+ → dTDP + H+ + NADP+ | cytosol | 2.7.1.23 | g.25005.CDS.2641 | -
Nicotinamide Ribotide (NMN) Synthetase | H+ + Nicotinamide + 5-Phospho-alpha-D-ribose 1-diphosphate → NMN + Diphosphate | cytosol | 2.4.2.12 | g.25005.CDS.83 | -
nicotinamide-nucleotide adenylyltransferase | ATP + H+ + NMN → NAD+ + Diphosphate | cytosol | 2.7.7.1, 2.7.7.18 | g.25005.CDS.72 or g.25005.CDS.767 or g.25005.CDS.3850 | -
NMN phosphatase | ADP + H+ + NMN → ATP + N-Ribosylnicotinamide | cytosol | - | g.25005.CDS.767 or g.25005.CDS.1565 | -
Nicotinamide-D-Ribonucleotide Amidohydrolase | H2O + NMN ⇌ Ammonium + Nicotinate D-ribonucleotide | cytosol | - | g.25005.CDS.2136 | -
Nicotinate-Nucleotide Adenylyltransferase | ATP + H+ + Nicotinate D-ribonucleotide → Deamino-NAD+ + Diphosphate | cytosol | 2.7.7.1, 2.7.7.18 | 1163399.5.peg.3110 | -
NAD synthase (nh3) | ATP + Deamino-NAD+ + Ammonium → AMP + H+ + NAD+ + Diphosphate | cytosol | 6.3.1.5, 6.3.5.1 | 1163399.5.peg.2182 or 1163399.5.peg.3421 | -
NAD Synthase (Glutamine-Hydrolysing) | ATP + Deamino-NAD+ + L-glutamine + H2O → AMP + L-glutamate(1-) + H+ + NAD+ + Diphosphate | cytosol | 6.3.5.1 | g.25005.CDS.2364 or g.25005.CDS.3069 | -
Nicotinate-nucleotide dimethylbenzimidazole phosphoribosyltransferase | 5,6-Dimethylbenzimidazole + Nicotinate D-ribonucleotide → N1-(5-Phospho-alpha-D-ribosyl)-5,6-dimethylbenzimidazole + H+ + Nicotinate | cytosol | 2.4.2.21 | unknown gene | -
NAPRTase | H+ + Nicotinate + 5-Phospho-alpha-D-ribose 1-diphosphate → Nicotinate D-ribonucleotide + Diphosphate | cytosol | 2.4.2.11 | g.25005.CDS.920 | -
Nicotinate D-Ribonucleotide Phosphohydrolase | H2O + Nicotinate D-ribonucleotide → Nicotinate D-ribonucleoside + phosphate | cytosol | 3.1.3.-, 3.1.3.5 | g.25005.CDS.2872 | -
nicotinamidase | H2O + Nicotinamide → Nicotinate + Ammonium | cytosol | 3.5.1.19 | g.25005.CDS.171 | -
Nicotinate-Nucleotide Diphosphorylase (Carboxylating) | 2 H+ + 5-Phospho-alpha-D-ribose 1-diphosphate + quinolinate(2-) → CO2 + Nicotinate D-ribonucleotide + Diphosphate | cytosol | 2.4.2.19 | 1163399.5.peg.1462 | -
NAD(P) transhydrogenase (B-specific) | NAD+ + NADPH ⇌ NADH + NADP+ | cytosol | - | (g.25005.CDS.29 or g.25005.CDS.700) or g.25005.CDS.385 | -
NAD(P) transhydrogenase | 2 H+ [extracellular space] + NADH [cytosol] + NADP+ [cytosol] → 2 H+ [cytosol] + NAD+ [cytosol] + NADPH [cytosol] | several | 1.6.1.1 | (g.25005.CDS.700 or g.25005.CDS.29) and g.25005.CDS.385 | -

Subsystem: NAD metabolism